Valine, leucine and isoleucine degradation in Staphylococcus capitis
Subsystem of 29388.0 (lanl/friendlyNets), a genome-scale metabolic model of Staphylococcus capitis. It holds 15 reactions and 7 genes.
The model file names no subsystems; reactions are grouped by the subsystem or pathway that their identifiers have in BiGG, VMH, KEGG or MetaCyc, so a group may be only a fragment of its pathway.

reaction | equation | compartment | EC | gene rule | PMID
2-methylpropanoyl-CoA:enzyme N6-(dihydrolipoyl)lysine S-(2-methylpropanoyl)transferase | Dihydrolipoamide + Isobutyryl-CoA ⇌ CoA + S-(2-Methylpropionyl)-dihydrolipoamide | cytosol | 2.3.1.168 | WP_002453315.1 | -
rxn07431 | Lipoamide + 2-Methyl-1-hydroxypropyl-TPP ⇌ TPP + S-(2-Methylpropionyl)-dihydrolipoamide | cytosol | 1.2.4.4 | WP_016898180.1 and WP_002453317.1 | -
rxn07434 | 3MOP + TPP + H+ → 2-Methyl-1-hydroxybutyl-TPP + CO2 | cytosol | 1.2.4.4 | WP_016898180.1 and WP_002453317.1 | -
rxn07435 | Lipoamide + 2-Methyl-1-hydroxybutyl-TPP ⇌ S-(2-Methylbutanoyl)-dihydrolipoamide-E + TPP | cytosol | 1.2.4.4 | WP_016898180.1 and WP_002453317.1 | -
rxn07433 | 3-Methyl-1-hydroxybutyl-TPP + Lipoamide ⇌ S-(3-Methylbutanoyl)-dihydrolipoamide-E + TPP | cytosol | 1.2.4.4 | WP_016898180.1 and WP_002453317.1 | -
rxn07430 | TPP + H+ + 3-Methyl-2-oxobutanoate → CO2 + 2-Methyl-1-hydroxypropyl-TPP | cytosol | 1.2.4.4 | WP_016898180.1 and WP_002453317.1 | -
rxn07432 | TPP + H+ + 4MOP → CO2 + 3-Methyl-1-hydroxybutyl-TPP | cytosol | 1.2.4.4 | WP_016898180.1 and WP_002453317.1 | -
3-methylbutanoyl-CoA:enzyme N6-(dihydrolipoyl)lysine S-(3-methylbutanoyl)transferase | Isovaleryl-CoA + Dihydrolipoamide ⇌ CoA + S-(3-Methylbutanoyl)-dihydrolipoamide-E | cytosol | 2.3.1.168 | WP_002453315.1 | -
(S)-2-methylbutanoyl-CoA:enzyme N6-(dihydrolipoyl)lysine S-(2-methylbutanoyl)transferase | 2-Methylbutyryl-CoA + Dihydrolipoamide ⇌ CoA + S-(2-Methylbutanoyl)-dihydrolipoamide-E | cytosol | 2.3.1.168 | WP_002453315.1 | -
L-Isoleucine:2-oxoglutarate aminotransferase | L-Isoleucine + 2-Oxoglutarate ⇌ L-Glutamate + 3MOP | cytosol | 2.6.1.42 | WP_002452489.1 | -
L-Valine:2-oxoglutarate aminotransferase | 2-Oxoglutarate + L-Valine ⇌ L-Glutamate + 3-Methyl-2-oxobutanoate | cytosol | 2.6.1.42, 2.6.1.6 | WP_002452489.1 | -
L-Leucine:2-oxoglutarate aminotransferase | 2-Oxoglutarate + L-Leucine ⇌ L-Glutamate + 4MOP | cytosol | 2.6.1.42, 2.6.1.6, 2.6.1.67 | WP_002452489.1 | -
L-leucine:NAD+ oxidoreductase(deaminating) | H2O + NAD + L-Leucine ⇌ 4MOP + NADH + NH3 + H+ | cytosol | 1.4.1.9 | WP_002453058.1 | -
L-Valine:NAD+ oxidoreductase(deaminating) | L-Valine + H2O + NAD ⇌ NADH + NH3 + H+ + 3-Methyl-2-oxobutanoate | cytosol | 1.4.1.-, 1.4.1.23, 1.4.1.9 | WP_002453058.1 | -
acetyl-CoA:propanoyl-CoA 2-C-acetyltransferase | Acetyl-CoA + Propionyl-CoA ⇌ 2-Methylacetoacetyl-CoA + CoA | cytosol | 2.3.1.16, 2.3.1.9 | WP_002454402.1 or WP_023350756.1 | -

Genes: WP_016898180.1, WP_002453317.1, WP_002453315.1, WP_002452489.1, WP_002453058.1, WP_002454402.1, WP_023350756.1